One subsystem of EMBL GEMs Pediococcus acidilactici ZPA017, a genome-scale metabolic model of Pediococcus acidilactici ZPA017: 5 reactions and 2 genes.
The model file names no subsystems; reactions are grouped by the subsystem or pathway that their identifiers have in BiGG, VMH, KEGG or MetaCyc, so a group may be only a fragment of its pathway.

1. Acetoin dehydrogenase, EC 1.1.1.303
   Nicotinamide adenine dinucleotide + R Acetoin -> H+ + Nicotinamide adenine dinucleotide - reduced + Diacetyl  (cytosol)
   Genes: WP_070366613.1

2. Acetoin dehydrogenase
   Nicotinamide adenine dinucleotide phosphate + R Acetoin -> H+ + Nicotinamide adenine dinucleotide phosphate - reduced + Diacetyl  (cytosol)
   Genes: WP_070366613.1

3. Butyrate kinase, EC 2.7.2.7
   ATP + Butyrate (n-C4:0) -> ADP + Butanoyl phosphate  (cytosol)

4. Phosphate butyryltransferase, EC 2.3.1.19
   Butanoyl-CoA + Phosphate <-> Coenzyme A + Butanoyl phosphate  (cytosol)
   Genes: WP_070366637.1

5. HCO3 equilibration reaction, EC 4.2.1.1
   CO2 + H2O <-> H+ + Bicarbonate  (cytosol)
   Genes: none (spontaneous)

Subsystem: Butanoate metabolism